De Novo Triacylglycerol Biosynthesis TG(16:0/18:1(9Z)/20:3(5Z,8Z,11Z)) (SMP0065228, PW066238)

Organism: Mus musculus
Category: Metabolic
Propagated by homology from PW018714

Description
A triglyceride (TG, triacylglycerol, TAG, or triacylglyceride) is an ester derived from glycerol and three fatty acids. Triglycerides are the main constituents of body fat in humans and other animals, as well as vegetable fat. They are also present in the blood to enable the bidirectional transference of adipose fat and blood glucose from the liver, and are a major component of human skin oils (Wikipedia). De novo biosynthesis of triglycerides is also known as the phosphatidic acid pathway, and it is mainly associated with the liver and adipose tissue. All membrane-localized enzymes are coloured dark green in the image. First, dihydroxyacetone phosphate (or glycerone phosphate) from glycolysis is used by the cytosolic enzyme glycerol-3-phosphate dehydrogenase [NAD(+)] to synthesize sn-glycerol 3-phosphate. Second, the mitochondrial outer membrane enzyme glycerol-3-phosphate acyltransferase esterifies an acyl-group to the sn-1 position of sn-glycerol 3-phosphate to form 1-acyl-sn-glycerol 3-phosphate (lysophosphatidic acid or LPA). The next three steps are localized to the endoplasmic reticulum membrane. The enzyme 1-acyl-sn-glycerol-3-phosphate acyltransferase converts LPA into phosphatidic acid (1,2-diacyl-sn-glycerol 3-phosphate) by esterifying an acyl-group to the sn-2 position of the glycerol backbone. Next, magnesium-dependent phosphatidate phosphatase catalyzes the conversion of phosphatidic acid into diacylglycerol. Last, the enzyme diacylglycerol O-acyltransferase synthesizes triacylglycerol from diacylglycerol and a fatty acyl-CoA.

Reactions
1. NADH + Dihydroxyacetone phosphate + Hydrogen Ion => NAD + Glycerol 3-phosphate; enzyme: Glycerol-3-phosphate dehydrogenase [NAD(+)], cytoplasmic (Gpd1)
2. Palmityl-CoA + Glycerol 3-phosphate => Coenzyme A + LPA(16:0/0:0); enzyme: Glycerol-3-phosphate acyltransferase 1, mitochondrial (Gpam)
3. Transport: LPA(16:0/0:0) [Mitochondrial Outer Membrane] => LPA(16:0/0:0) [Endoplasmic Reticulum Membrane]
4. Oleoyl-CoA + LPA(16:0/0:0) => Coenzyme A + PA(16:0/18:1(9Z)); enzyme: 1-acyl-sn-glycerol-3-phosphate acyltransferase beta (Agpat2)
5. PA(16:0/18:1(9Z)) + Water => DG(16:0/18:1(9Z)/0:0) + Phosphate; enzyme: Phosphatidate phosphatase LPIN1 (Lpin1)
6. DG(16:0/18:1(9Z)/0:0) + Meadoyl-CoA => Coenzyme A + TG(16:0/18:1(9Z)/20:3(5Z,8Z,11Z)); enzyme: Diacylglycerol O-acyltransferase 1 (Dgat1)

Linked pathways
Glycolysis via Dihydroxyacetone phosphate

Proteins
Diacylglycerol O-acyltransferase 1 (Dgat1, Q9Z2A7); Glycerol-3-phosphate acyltransferase 1, mitochondrial (Gpam, Q61586); Phosphatidate phosphatase LPIN1 (Lpin1, Q91ZP3); 1-acyl-sn-glycerol-3-phosphate acyltransferase beta (Agpat2, Q8K3K7); Glycerol-3-phosphate dehydrogenase [NAD(+)], cytoplasmic (Gpd1, P13707)

Metabolites
Coenzyme A; DG(16:0/18:1(9Z)/0:0); Dihydroxyacetone phosphate; Glycerol 3-phosphate; Hydrogen Ion; LPA(16:0/0:0); Meadoyl-CoA; NAD; NADH; Oleoyl-CoA; PA(16:0/18:1(9Z)); Palmityl-CoA; Phosphate; TG(16:0/18:1(9Z)/20:3(5Z,8Z,11Z)); Water

References
PMID 8944226